reduced_model_WT_P2_Bio141_with_exchange_reactions (LewisLabUCSD/iCHO3K): FATTY ACID METABOLISM (part 3 of 8)
Organism: an organism or community that the file does not name
1345 reactions and 129 genes.

reaction | equation | compartment | EC | gene rule | PMID
Fatty Acid Beta Oxidation (C18->C18Oh), Mitochondrial | h2o + flavin adenine dinucleotide oxidized + stearoyl-coa (n-c18:0coa) => flavin adenine dinucleotide reduced + 3-hydroxyoctadecanoyl-coa(4-) | mitochondrion | - | (Acadl or Acadvl) and Hadha | -
3-hydroxyacyl-CoA dehydratase (n-C18:0) | h2o + trans-octadec-2-enoyl-coa <=> 3-hydroxyoctadecanoyl-coa(4-) | mitochondrion | - | Hadha | -
3-hydroxyacyl-CoA dehydrogenase (n-C18:0) | nicotinamide adenine dinucleotide + 3-hydroxyoctadecanoyl-coa(4-) => proton + nicotinamide adenine dinucleotide - reduced + 3-oxooctadecanoyl-coa(4-) | mitochondrion | - | Hadha or Hadh | -
acetyl-CoA C-acyltransferase (n-C18:0) | coenzyme a + 3-oxooctadecanoyl-coa(4-) => acetyl-coa + palmitoyl-coa (n-c16:0coa) | mitochondrion | - | Acaa2 or Hadhb | -
Transport of (S)-3-Hydroxyoctadecanoyl Coenzyme A from Mitochondria into the Cytosol | 3-hydroxyoctadecanoyl-coa(4-) [mitochondrion] <=> 3-hydroxyoctadecanoyl-coa(4-) [cytosol] | several | - | Dbi | -
Very-Long-Chain (3R)-3-Hydroxyacyl Coenzyme A Dehydratase | 3-hydroxyoctadecanoyl-coa(4-) => h2o + trans-octadec-2-enoyl-coa | cytosol | - | Hacd3 or Higd2a or Hacd1 or Hacd4 or Hacd2 | -
acyl-CoA thioesterase (C18:12) | h2o + trans-octadec-2-enoyl-coa => proton + coenzyme a + elaidic acid | cytosol | - | Acot7 or Acot11 or Acot13 or Acot12 or Them4 | -
fatty-acid--CoA ligase | atp c10h12n5o13p3 + coenzyme a + elaidic acid => amp c10h12n5o7p + diphosphate + trans-octadec-2-enoyl-coa | cytosol | - | Acsl1 or Acsl3 or Acsbg1 or Acsl4 or Acsl6 or LOC100772169 or Acsbg2 or Acsl5 or LOC100773414 or Slc27a3 | -
carnitine O-palmitoyltransferase | l-carnitine + trans-octadec-2-enoyl-coa <=> coenzyme a + elaidic carnitine | cytosol | - | Cpt1c or Cpt1b or Cpt1a | -
transport into the mitochondria (carnitine) | elaidic carnitine [cytosol] => elaidic carnitine [mitochondrion] | several | - | Slc25a20 | -
carnitine fatty-acyl transferase (elaidic carnitine) | coenzyme a + elaidic carnitine => l-carnitine + trans-octadec-2-enoyl-coa | mitochondrion | - | Cpt2 | -
Beta oxidation fatty acid | h2o + coenzyme a + nicotinamide adenine dinucleotide + flavin adenine dinucleotide oxidized + trans-octadec-2-enoyl-coa => acetyl-coa + proton + nicotinamide adenine dinucleotide - reduced + flavin adenine dinucleotide reduced + 7e-hexadecenoyl coenzyme a | mitochondrion | - | (Acadl or Acadvl) and Hadha and Hadhb | -
Beta oxidation fatty acid | h2o + coenzyme a + nicotinamide adenine dinucleotide + flavin adenine dinucleotide oxidized + 7e-hexadecenoyl coenzyme a => acetyl-coa + proton + nicotinamide adenine dinucleotide - reduced + flavin adenine dinucleotide reduced + (5E)-tetradecenoyl-CoA | mitochondrion | - | (Acadvl or Acadl) and Hadha and Hadhb | -
Beta oxidation fatty acid | h2o + coenzyme a + nicotinamide adenine dinucleotide + flavin adenine dinucleotide oxidized + (5E)-tetradecenoyl-CoA => acetyl-coa + proton + nicotinamide adenine dinucleotide - reduced + flavin adenine dinucleotide reduced + (3e)c12:1 fatty acyl-coa, derived from c18:1 | mitochondrion | - | Acadl and Hadha and Hadhb | -
Beta oxidation fatty acid | h2o + coenzyme a + nicotinamide adenine dinucleotide + (3e)c12:1 fatty acyl-coa, derived from c18:1 => acetyl-coa + proton + nicotinamide adenine dinucleotide - reduced + decanoyl-coa (n-c10:0coa) | mitochondrion | - | (Eci1 or LOC100773350 or Eci2) and Hadha and Hadhb | -
Carnitine O-Palmitoyltransferase | l-carnitine + 9e-octadecenoic acid <=> coenzyme a + elaidic carnitine | cytosol | - | Cpt1a or Cpt1c or Cpt1b | -
Long-Chain-Fatty-Acid Coenzyme A Ligase | atp c10h12n5o13p3 + coenzyme a + elaidic acid <=> amp c10h12n5o7p + diphosphate + 9e-octadecenoic acid | cytosol | - | Acsl4 or Acsbg1 or Acsl3 or Acsbg2 or Slc27a2 or Acsl1 or Acsl6 or Acsl5 | -
Palmitoyl Coenzyme A Hydrolase | h2o + 9e-octadecenoic acid => proton + coenzyme a + elaidic acid | cytosol | - | LOC100753222 or LOC100753824 or Acot7 or Baat or LOC100756541 or Them5 or Them4 or LOC100772859 or LOC100773433 or LOC118238884 | -
RE0581 | proton + nicotinamide adenine dinucleotide phosphate - reduced + 3-oxooctadecanoyl-coa(4-) <=> nicotinamide adenine dinucleotide phosphate + 3-hydroxyoctadecanoyl-coa(4-) | cytosol | 1.1.1.211, 1.1.1.330 | - | -
acyl-CoA dehydrogenase (n-C18:0) | flavin adenine dinucleotide oxidized + stearoyl-coa (n-c18:0coa) => flavin adenine dinucleotide reduced + trans-octadec-2-enoyl-coa | mitochondrion | - | Acadm or Acadl or Acadvl or Acad9 | -
mitochondrial acyl-CoA thioesterase (C18:0) | h2o + stearoyl-coa (n-c18:0coa) => coenzyme a + proton + octadecanoate (n-c18:0) | mitochondrion | 3.1.2.2 | Acot7 or Acot12 or Acot9 or Acot13 | -
Stearoyl Coenzyme A 9-Desaturase | proton + o2 + nicotinamide adenine dinucleotide phosphate - reduced + stearoyl-coa (n-c18:0coa) => 2 h2o + nicotinamide adenine dinucleotide phosphate + (7Z)-octadecenoyl-CoA | cytosol | - | LOC100750890 or Scd5 | -
Palmitoyl Coenzyme A Hydrolase | h2o + (7Z)-octadecenoyl-CoA => proton + coenzyme a + 7z-octadecenoic acid | cytosol | - | LOC100753222 or LOC100753824 or Acot7 or Baat or LOC100756541 or Them5 or Them4 or LOC100772859 or LOC100773433 or LOC118238884 | -
Long-Chain-Fatty-Acid Coenzyme A Ligase | atp c10h12n5o13p3 + coenzyme a + 7z-octadecenoic acid <=> amp c10h12n5o7p + diphosphate + 13z-octadecenoyl coenzyme a | cytosol | - | Acsl4 or Acsbg1 or Acsl3 or Acsbg2 or Slc27a2 or Acsl1 or Acsl6 or Acsl5 | -
Long-Chain-Fatty-Acid Coenzyme A Ligase | atp c10h12n5o13p3 + coenzyme a + 13z-octadecenoic acid <=> amp c10h12n5o7p + diphosphate + 13z-octadecenoyl coenzyme a | cytosol | - | Acsl4 or Acsbg1 or Acsl3 or Acsbg2 or Slc27a2 or Acsl1 or Acsl6 or Acsl5 | -
Palmitoyl Coenzyme A Hydrolase | h2o + 13z-octadecenoyl coenzyme a => proton + coenzyme a + 13z-octadecenoic acid | cytosol | - | LOC100753222 or LOC100753824 or Acot7 or Baat or LOC100756541 or Them5 or Them4 or LOC100772859 or LOC100773433 or LOC118238884 | -
Carnitine O-Palmitoyltransferase | l-carnitine + 13z-octadecenoyl coenzyme a <=> coenzyme a + octadecenoyl carnitine | cytosol | - | Cpt1a or Cpt1c or Cpt1b | -
transport of Octadecenoyl-CoA into mitochondrial matrix | l-carnitine + octadecenoyl-coa (n-c18:1coa) <=> coenzyme a + octadecenoyl carnitine | cytosol | - | Cpt1c or Cpt1b or Cpt1a | -
C181 transport into the mitochondria | octadecenoyl carnitine [cytosol] => octadecenoyl carnitine [mitochondrion] | several | - | Slc25a20 | -
transport of Octadecenoyl-CoA into mitochondrial matrix | coenzyme a + octadecenoyl carnitine => l-carnitine + octadecenoyl-coa (n-c18:1coa) | mitochondrion | - | Cpt2 | -
Beta oxidation fatty acid | h2o + coenzyme a + nicotinamide adenine dinucleotide + flavin adenine dinucleotide oxidized + octadecenoyl-coa (n-c18:1coa) => acetyl-coa + proton + nicotinamide adenine dinucleotide - reduced + flavin adenine dinucleotide reduced + 7z-hexadecenoyl coenzyme a | mitochondrion | - | (Acadl or Acadvl) and Hadha and Hadhb | -
Beta oxidation fatty acid | h2o + coenzyme a + nicotinamide adenine dinucleotide + flavin adenine dinucleotide oxidized + 7z-hexadecenoyl coenzyme a => acetyl-coa + proton + nicotinamide adenine dinucleotide - reduced + flavin adenine dinucleotide reduced + (5Z)-tetradecenoyl-CoA(4-) | mitochondrion | - | (Acadvl or Acadl) and Hadha and Hadhb | -
acyl-CoA dehydrogenase (n-5,C14:1) | flavin adenine dinucleotide oxidized + (5Z)-tetradecenoyl-CoA(4-) => flavin adenine dinucleotide reduced + trans,cis-myristo-2,5-dienoyl coenzyme a | mitochondrion | - | Acadm or Acadl or Acadvl or Acad9 | -
3-hydroxyacyl-CoA dehydratase (n-5,C14:1) | h2o + trans,cis-myristo-2,5-dienoyl coenzyme a <=> (3S,5Z)-3-hydroxytetradec-5-enoyl-CoA(4-) | mitochondrion | - | Hadha | -
3-hydroxyacyl-CoA dehydrogenase (n-5,C14:1) | nicotinamide adenine dinucleotide + (3S,5Z)-3-hydroxytetradec-5-enoyl-CoA(4-) => proton + nicotinamide adenine dinucleotide - reduced + 3-oxomyrist-5-enoyl coenzyme a | mitochondrion | - | Hadha | -
acetyl-CoA C-acyltransferase (n-5,C14:1) | coenzyme a + 3-oxomyrist-5-enoyl coenzyme a => acetyl-coa + 3Z-dodecenoyl-CoA | mitochondrion | - | Acaa2 or Hadhb | -
acyl-CoA dehydrogenase (n-7,C16:1) | flavin adenine dinucleotide oxidized + 7z-hexadecenoyl coenzyme a => flavin adenine dinucleotide reduced + trans,cis-hexadeca-2,7-dienoyl coenzyme a | mitochondrion | - | Acadl or Acadvl or Acad9 | -
3-hydroxyacyl-CoA dehydratase (n-7,C16:1) | h2o + trans,cis-hexadeca-2,7-dienoyl coenzyme a <=> (s)-3-hydroxy-7-hexadecenoyl coenzyme a | mitochondrion | - | Hadha | -
3-hydroxyacyl-CoA dehydrogenase (n-7,C16:1) | nicotinamide adenine dinucleotide + (s)-3-hydroxy-7-hexadecenoyl coenzyme a => proton + nicotinamide adenine dinucleotide - reduced + (7Z)-3-oxohexadecenoyl-CoA(4-) | mitochondrion | - | Hadha | -
acetyl-CoA C-acyltransferase (n-7,C16:1) | coenzyme a + (7Z)-3-oxohexadecenoyl-CoA(4-) => acetyl-coa + (5Z)-tetradecenoyl-CoA(4-) | mitochondrion | - | Acaa2 or Hadhb | -
Long-Chain-Acyl Coenzyme A Dehydrogenase | flavin adenine dinucleotide oxidized + octadecenoyl-coa (n-c18:1coa) => flavin adenine dinucleotide reduced + (2E,9Z)-octadecadienoyl-CoA(4-) | mitochondrion | - | Acadl or Acad9 | -
Enoyl Coenzyme A Hydratase | h2o + (2E,9Z)-octadecadienoyl-CoA(4-) => (s)-3-hydroxy-11-cis-octadecenoyl coenzyme a | mitochondrion | - | Hadha or Echs1 | -
3-Hydroxyacyl Coenzyme A Dehydrogenase | nicotinamide adenine dinucleotide + (s)-3-hydroxy-11-cis-octadecenoyl coenzyme a => proton + nicotinamide adenine dinucleotide - reduced + (11Z)-3-oxooctadecenoyl-CoA | mitochondrion | - | Hsd17b10 or Hadha or Hadh | -
Acetyl Coenzyme A C-Acyltransferase | coenzyme a + (11Z)-3-oxooctadecenoyl-CoA => acetyl-coa + hexadec-2-enoyl-CoA | mitochondrion | - | Hadha or Hadhb or Acaa2 | -
acyl-CoA dehydrogenase (n-9,C16:1) | flavin adenine dinucleotide oxidized + hexadec-2-enoyl-CoA <=> flavin adenine dinucleotide reduced + trans,cis-hexadeca-2,9-dienoyl coenzyme a | mitochondrion | - | Acadm or Acadl or Acadvl or Acad9 | -
3-hydroxyacyl-CoA dehydratase (n-9,C16:1) | h2o + trans,cis-hexadeca-2,9-dienoyl coenzyme a <=> (S)-3-hydroxy-(9Z)-hexadecenoyl-CoA | mitochondrion | - | Echs1 or Hadha or Ehhadh | -
3-hydroxyacyl-CoA dehydrogenase (n-9,C16:1) | nicotinamide adenine dinucleotide + (S)-3-hydroxy-(9Z)-hexadecenoyl-CoA <=> proton + nicotinamide adenine dinucleotide - reduced + 3-ketopalmitoleoyl-CoA | mitochondrion | - | Hadha or Ehhadh or Hadh or Hsd17b10 or Hadhb | -
mitochondrial acyl-CoA thioesterase (C16:1) | h2o + hexadec-2-enoyl-CoA => coenzyme a + proton + hexadecenoate (n-c16:1) | mitochondrion | - | Acot7 or Acot9 or Acot13 or Them4 or Them5 or Acot11 | -
Long-Chain-Fatty-Acid- Coenzyme A Ligase | coenzyme a + atp c10h12n5o13p3 + hexadecenoate (n-c16:1) => amp c10h12n5o7p + diphosphate + hexadec-2-enoyl-CoA | mitochondrion | - | Acsl3 | -
Beta oxidation fatty acid | h2o + coenzyme a + nicotinamide adenine dinucleotide + hexadec-2-enoyl-CoA => acetyl-coa + proton + nicotinamide adenine dinucleotide - reduced + tetradecanoyl-coa (n-c14:0coa) | mitochondrion | - | Hadha and Hadhb | -
3-hydroxyacyl-CoA dehydratase (n-c18:1(n-7)) | h2o + (2E,9Z)-octadecadienoyl-CoA(4-) <=> (S)-3-hyroxy-(9Z)-octadecenoyl-CoA | mitochondrion | - | Hadha or Echs1 or Ehhadh | -
3-hydroxyacyl-CoA dehydrogenase (n-c18:1(n-7)) | nicotinamide adenine dinucleotide + (S)-3-hyroxy-(9Z)-octadecenoyl-CoA => proton + nicotinamide adenine dinucleotide - reduced + 3-oxo-(9Z)-octadecenoyl-CoA | mitochondrion | - | Hadha or Ehhadh or Hadh or Hsd17b10 or Hadhb | -
acetyl-CoA C-acyltransferase (n-9,C18:1) | coenzyme a + 3-oxo-(9Z)-octadecenoyl-CoA => acetyl-coa + 7z-hexadecenoyl coenzyme a | mitochondrion | - | Acaa2 or Hadhb | -
acetyl-CoA C-acyltransferase (n-c18:1(n-7)) | coenzyme a + 3-oxo-(9Z)-octadecenoyl-CoA => acetyl-coa + hexadec-2-enoyl-CoA | mitochondrion | - | Acaa2 or Hadhb or Scp2 | -
Very-Long-Chain 3-Oxoacyl Coenzyme A Synthase | proton + malonyl coa c24h33n7o19p3s + (7Z)-octadecenoyl-CoA => co2 + coenzyme a + (9Z)-3-oxoicosenoyl-CoA(4-) | cytosol | - | Elovl5 or Elovl1 or Elovl4 or Elovl3 or Elovl7 or LOC100763438 or Elovl2 | -
Very-Long-Chain 3-Oxoacyl Coenzyme A Reductase | proton + nicotinamide adenine dinucleotide phosphate - reduced + (9Z)-3-oxoicosenoyl-CoA(4-) => nicotinamide adenine dinucleotide phosphate + 3(s)-hydroxy-9-cis-eicosenoyl coenzyme a | cytosol | - | Hsd17b12 | -
Very-Long-Chain (3R)-3-Hydroxyacyl Coenzyme A Dehydratase | 3(s)-hydroxy-9-cis-eicosenoyl coenzyme a => h2o + trans,cis-2,9-eicosadienoyl coenzyme a | cytosol | - | Hacd3 or Higd2a or Hacd1 or Hacd4 or Hacd2 | -
Very-Long-Chain Enoyl Coenzyme A Reductase | proton + nicotinamide adenine dinucleotide phosphate - reduced + trans,cis-2,9-eicosadienoyl coenzyme a => nicotinamide adenine dinucleotide phosphate + 9z-eicosenoyl coenzyme a | cytosol | - | Tecr or Tecrl | -
Long-Chain-Fatty-Acid Coenzyme A Ligase | atp c10h12n5o13p3 + coenzyme a + 9z-eicosenoic acid <=> amp c10h12n5o7p + diphosphate + 9z-eicosenoyl coenzyme a | cytosol | - | Acsl4 or Acsbg1 or Acsl3 or Acsbg2 or Slc27a2 or Acsl1 or Acsl6 or Acsl5 | -
Palmitoyl Coenzyme A Hydrolase | h2o + 9z-eicosenoyl coenzyme a => proton + coenzyme a + 9z-eicosenoic acid | cytosol | - | LOC100753222 or LOC100753824 or Acot7 or Baat or LOC100756541 or Them5 or Them4 or LOC100772859 or LOC100773433 or LOC118238884 | -
Very-Long-Chain 3-Oxoacyl Coenzyme A Synthase | proton + malonyl coa c24h33n7o19p3s + 9z-eicosenoyl coenzyme a => co2 + coenzyme a + 3-oxo-11cis-docosenoyl coenzyme a | cytosol | - | Elovl5 or Elovl1 or Elovl4 or Elovl3 or Elovl7 or LOC100763438 or Elovl2 | -
Very-Long-Chain 3-Oxoacyl Coenzyme A Reductase | proton + nicotinamide adenine dinucleotide phosphate - reduced + 3-oxo-11cis-docosenoyl coenzyme a => nicotinamide adenine dinucleotide phosphate + 3(s)-hydroxy-11cis-docosenoyl coenzyme a | cytosol | - | Hsd17b12 | -
Very-Long-Chain (3R)-3-Hydroxyacyl Coenzyme A Dehydratase | 3(s)-hydroxy-11cis-docosenoyl coenzyme a => h2o + trans,cis-2,11-docosadienoyl coenzyme a | cytosol | - | Hacd3 or Higd2a or Hacd1 or Hacd4 or Hacd2 | -
Very-Long-Chain Enoyl Coenzyme A Reductase | proton + nicotinamide adenine dinucleotide phosphate - reduced + trans,cis-2,11-docosadienoyl coenzyme a => nicotinamide adenine dinucleotide phosphate + 11z-docosenoyl coenzyme a | cytosol | - | Tecr or Tecrl | -
Long-Chain-Fatty-Acid Coenzyme A Ligase | atp c10h12n5o13p3 + coenzyme a + 11z-docosenoic acid <=> amp c10h12n5o7p + diphosphate + 11z-docosenoyl coenzyme a | cytosol | - | Acsl4 or Acsbg1 or Acsl3 or Acsbg2 or Slc27a2 or Acsl1 or Acsl6 or Acsl5 | -
Palmitoyl Coenzyme A Hydrolase | h2o + 11z-docosenoyl coenzyme a => proton + coenzyme a + 11z-docosenoic acid | cytosol | - | LOC100753222 or LOC100753824 or Acot7 or Baat or LOC100756541 or Them5 or Them4 or LOC100772859 or LOC100773433 or LOC118238884 | -
Carnitine O-Palmitoyltransferase | l-carnitine + 11z-docosenoyl coenzyme a <=> coenzyme a + docosenoylcarnitine(11) | cytosol | - | Cpt1a or Cpt1c or Cpt1b | -
Carnitine O-Palmitoyltransferase | l-carnitine + 9z-eicosenoyl coenzyme a <=> coenzyme a + eicosenoylcarnitine(11) | cytosol | - | Cpt1a or Cpt1c or Cpt1b | -
Carnitine O-Palmitoyltransferase | l-carnitine + (7Z)-octadecenoyl-CoA <=> coenzyme a + octadecenoylcarnitine(11) | cytosol | - | Cpt1a or Cpt1c or Cpt1b | -
acyl-CoA thioesterase (C18:0) | h2o + stearoyl-coa (n-c18:0coa) => proton + coenzyme a + octadecanoate (n-c18:0) | cytosol | - | Acot7 or Acot11 or Acot13 or LOC100773433 | -
C180 fatty acid activation | atp c10h12n5o13p3 + coenzyme a + octadecanoate (n-c18:0) => amp c10h12n5o7p + diphosphate + stearoyl-coa (n-c18:0coa) | cytosol | - | Acsl1 or Acsl3 or Acsbg1 or Acsl4 or Acsl6 or LOC100772169 or Acsbg2 or Acsl5 or LOC100773414 or Slc27a3 | -
RE0565 | proton + stearoyl-coa (n-c18:0coa) + malonyl coa c24h33n7o19p3s => co2 + coenzyme a + 3-oxoicosanoyl-coa(4-) | cytosol | 2.3.1.199 | Elovl4 or LOC100763438 or Elovl5 or Elovl2 | -
RE0566 | proton + nicotinamide adenine dinucleotide phosphate - reduced + 3-oxoicosanoyl-coa(4-) <=> nicotinamide adenine dinucleotide phosphate + 3-hydroxyeicosanoyl-coa (4-) | cytosol | - | - | -
RE0567 | 3-hydroxyeicosanoyl-coa (4-) <=> h2o + trans-2-icosenoyl-CoA(4-) | cytosol | - | - | -
RE0568 | proton + nicotinamide adenine dinucleotide phosphate - reduced + trans-2-icosenoyl-CoA(4-) <=> nicotinamide adenine dinucleotide phosphate + arachidyl coenzyme a | cytosol | - | Rpl14 | -
carnitine transferase | arachidyl coenzyme a + l-carnitine <=> coenzyme a + arachidyl carnitine | cytosol | - | Cpt1c or Cpt1b or Cpt1a | -
transport into the mitochondria (carnitine) | arachidyl carnitine [cytosol] => arachidyl carnitine [mitochondrion] | several | - | Slc25a20 | -
carnitine transferase | coenzyme a + arachidyl carnitine => l-carnitine + arachidyl coenzyme a | mitochondrion | - | Cpt2 | -
Beta oxidation of long chain fatty acid | h2o + coenzyme a + nicotinamide adenine dinucleotide + flavin adenine dinucleotide oxidized + arachidyl coenzyme a => acetyl-coa + proton + nicotinamide adenine dinucleotide - reduced + flavin adenine dinucleotide reduced + stearoyl-coa (n-c18:0coa) | mitochondrion | - | Acadm or Acadl or (Acadvl and Hadha and Hadhb and Decr1 and Eci1) or LOC100773350 or Eci2 | -
acyl-CoA dehydrogenase (n-C20:0) | flavin adenine dinucleotide oxidized + arachidyl coenzyme a => flavin adenine dinucleotide reduced + trans-2-icosenoyl-CoA(4-) | mitochondrion | - | Acadm or Acadl or Acadvl or Acad9 | -
3-hydroxyacyl-CoA dehydratase (n-C20:0) | h2o + trans-2-icosenoyl-CoA(4-) <=> 3-hydroxyeicosanoyl-coa (4-) | mitochondrion | - | Hadha | -
3-hydroxyacyl-CoA dehydrogenase (n-C20:0) | nicotinamide adenine dinucleotide + 3-hydroxyeicosanoyl-coa (4-) => proton + nicotinamide adenine dinucleotide - reduced + 3-oxoicosanoyl-coa(4-) | mitochondrion | - | Hadha or Hadh | -
acetyl-CoA C-acyltransferase (n-C20:0) | coenzyme a + 3-oxoicosanoyl-coa(4-) => acetyl-coa + stearoyl-coa (n-c18:0coa) | mitochondrion | - | Acaa2 or Hadhb | -
RE0577 | h2o + arachidyl coenzyme a <=> coenzyme a + proton + arachidate | mitochondrion | - | LOC100772859 or Acot7 | -
RE0569 | proton + arachidyl coenzyme a + malonyl coa c24h33n7o19p3s => co2 + coenzyme a + 3-oxodocosanoyl-coa(4-) | cytosol | - | Elovl4 or LOC100763438 or Elovl5 or Elovl2 | -
RE0570 | proton + nicotinamide adenine dinucleotide phosphate - reduced + 3-oxodocosanoyl-coa(4-) <=> nicotinamide adenine dinucleotide phosphate + 3-hydroxydocosanoyl-coa (4-) | cytosol | 1.1.1.330 | - | -
RE0571 | 3-hydroxydocosanoyl-coa (4-) <=> h2o + (2e)-docosenoyl coenzyme a | cytosol | 4.2.1.134 | - | -
Very-Long-Chain Enoyl Coenzyme A Reductase | proton + nicotinamide adenine dinucleotide phosphate - reduced + (2e)-docosenoyl coenzyme a => nicotinamide adenine dinucleotide phosphate + docosanoyl coenzyme a | cytosol | - | Tecr or Tecrl | -
Very-Long-Chain 3-Oxoacyl Coenzyme A Synthase | proton + malonyl coa c24h33n7o19p3s + docosanoyl coenzyme a => co2 + coenzyme a + 3-oxotetracosanoyl-coa | cytosol | - | Elovl5 or Elovl1 or Elovl4 or Elovl3 or Elovl7 or LOC100763438 or Elovl2 | -
RE0574 | proton + nicotinamide adenine dinucleotide phosphate - reduced + 3-oxotetracosanoyl-coa <=> nicotinamide adenine dinucleotide phosphate + 3-hydroxytetracosanoyl-coa | cytosol | 1.1.1.330 | - | -
RE0575 | 3-hydroxytetracosanoyl-coa <=> h2o + (2e)-tetracosenoyl-coa | cytosol | - | - | -
RE0576 | proton + nicotinamide adenine dinucleotide phosphate - reduced + (2e)-tetracosenoyl-coa <=> nicotinamide adenine dinucleotide phosphate + Lignoceroyl coenzyme A | cytosol | - | - | -
Very-Long-Chain 3-Oxoacyl Coenzyme A Synthase | proton + Lignoceroyl coenzyme A + malonyl coa c24h33n7o19p3s => co2 + coenzyme a + 3-oxohexacosyl coenzyme a | cytosol | - | Elovl5 or Elovl1 or Elovl4 or Elovl3 or Elovl7 or LOC100763438 or Elovl2 | -
Very-Long-Chain 3-Oxoacyl Coenzyme A Reductase | proton + nicotinamide adenine dinucleotide phosphate - reduced + 3-oxohexacosyl coenzyme a => nicotinamide adenine dinucleotide phosphate + 3-hydroxyhexacosanoyl coenzyme a | cytosol | - | Hsd17b12 | -
Very-Long-Chain (3R)-3-Hydroxyacyl Coenzyme A Dehydratase | 3-hydroxyhexacosanoyl coenzyme a => h2o + (2e)-hexacosenoyl coenzyme a | cytosol | - | Hacd3 or Higd2a or Hacd1 or Hacd4 or Hacd2 | -
Very-Long-Chain Enoyl Coenzyme A Reductase | proton + nicotinamide adenine dinucleotide phosphate - reduced + (2e)-hexacosenoyl coenzyme a => nicotinamide adenine dinucleotide phosphate + hexacosanoyl coa n c260coa c47h82n7o17p3s | cytosol | - | Tecr or Tecrl | -
fatty-acid--CoA ligase (n-C26:0) | atp c10h12n5o13p3 + coenzyme a + Hexacosanoic acid <=> amp c10h12n5o7p + diphosphate + hexacosanoyl coa n c260coa c47h82n7o17p3s | cytosol | - | Slc27a5 | -
carnitine O-palmitoyltransferase | l-carnitine + hexacosanoyl coa n c260coa c47h82n7o17p3s <=> coenzyme a + hexacosanoyl carnitine | cytosol | - | Cpt1c or Cpt1b or Cpt1a | -
transport into the mitochondria (carnitine) | hexacosanoyl carnitine [cytosol] => hexacosanoyl carnitine [mitochondrion] | several | - | Slc25a20 | -
carnitine transferase | coenzyme a + hexacosanoyl carnitine => l-carnitine + hexacosanoyl-coa (n-c26:0coa) | mitochondrion | - | Cpt2 | -
Palmitoyl Coenzyme A Hydrolase | h2o + hexacosanoyl coa n c260coa c47h82n7o17p3s => proton + coenzyme a + Hexacosanoic acid | cytosol | - | LOC100753222 or LOC100753824 or Acot7 or Baat or LOC100756541 or Them5 or Them4 or LOC100772859 or LOC100773433 or LOC118238884 | -
carnitine O-palmitoyltransferase | l-carnitine + Lignoceroyl coenzyme A <=> coenzyme a + Tetracosanoyl-carnitine | cytosol | - | Cpt1c or Cpt1b or Cpt1a | -
transport into the mitochondria (carnitine) | Tetracosanoyl-carnitine [cytosol] => Tetracosanoyl-carnitine [mitochondrion] | several | - | Slc25a20 | -
transport into the mitochondria (carnitine) | coenzyme a + Tetracosanoyl-carnitine => l-carnitine + Lignoceroyl coenzyme A | mitochondrion | - | Cpt2 | -
RE0579 | h2o + Lignoceroyl coenzyme A <=> coenzyme a + proton + lignocerate; tetracosanoic acid | mitochondrion | - | LOC100772859 or Acot7 | -
acyl-CoA thioesterase (C24:0) | h2o + Lignoceroyl coenzyme A => proton + coenzyme a + lignoceric acid | cytosol | - | Acot7 or Acot11 or Acot13 or LOC100773433 or Acot6 | -
fatty-acid--CoA ligase | atp c10h12n5o13p3 + coenzyme a + lignoceric acid => amp c10h12n5o7p + diphosphate + Lignoceroyl coenzyme A | cytosol | - | Acsf3 or Slc27a1 or Acsbg2 or LOC100773414 or Slc27a2 or Slc27a3 or Slc27a4 or Slc27a5 or Slc27a6 | -
Carnitine O-Palmitoyltransferase | coenzyme a + docosanoylcarnitine <=> l-carnitine + docosanoyl coenzyme a | cytosol | - | Cpt1a or Cpt1c or Cpt1b | -
Palmitoyl-CoA:L-carnitine O-palmitoyltransferase Fatty acid metabolism EC:2.3.1.21 | l-carnitine + hexadec-2-enoyl-CoA <=> coenzyme a + Hexadecenoyl carnitine | cytosol | - | Cpt1c or Cpt1b or Cpt1a | -
C161 transport into the mitochondria | Hexadecenoyl carnitine [cytosol] => Hexadecenoyl carnitine [mitochondrion] | several | - | Slc25a20 | -
transport of Hexadecenoyl-CoA into mitochondrial matrix | coenzyme a + Hexadecenoyl carnitine => l-carnitine + hexadec-2-enoyl-CoA | mitochondrion | - | Cpt2 | -
carnitine O-palmitoyltransferase | l-carnitine + trans-hexadec-2-enoyl-coa <=> coenzyme a + trans-hexadec-2-enoyl carnitine | cytosol | - | Cpt1c or Cpt1b or Cpt1a | -
C161 transport into the mitochondria | trans-hexadec-2-enoyl carnitine [cytosol] => trans-hexadec-2-enoyl carnitine [mitochondrion] | several | - | Slc25a20 | -
C161 transport into the mitochondria | coenzyme a + trans-hexadec-2-enoyl carnitine => l-carnitine + trans-hexadec-2-enoyl-coa | mitochondrion | - | Cpt2 | -
Carnitine O-Palmitoyltransferase | l-carnitine + 7z-hexadecenoyl coenzyme a <=> coenzyme a + trans-hexadec-2-enoyl carnitine | cytosol | - | Cpt1a or Cpt1c or Cpt1b | -
carnitine C20:4 transferase | c20:4-coa + l-carnitine <=> coenzyme a + c20:4 carnitine | cytosol | - | Cpt1c or Cpt1b or Cpt1a | -
arachidonic acid transport into the mitochondria | c20:4 carnitine [cytosol] => c20:4 carnitine [mitochondrion] | several | - | Slc25a20 | -
arachidonic acid transport into the mitochondria | coenzyme a + c20:4 carnitine => c20:4-coa + l-carnitine | mitochondrion | - | Cpt2 | -
carnitine C22:6 transferase | cervonyl coenzyme a + l-carnitine <=> coenzyme a + cervonyl carnitine | cytosol | - | Cpt1c or Cpt1b or Cpt1a | -
C226 transport into the mitochondria | cervonyl carnitine [cytosol] => cervonyl carnitine [mitochondrion] | several | - | Slc25a20 | -
C226 transport into the mitochondria | coenzyme a + cervonyl carnitine => l-carnitine + cervonyl coenzyme a | mitochondrion | - | Cpt2 | -
acyl-CoA dehydrogenase (n-3,C22:6) | flavin adenine dinucleotide oxidized + cervonyl coenzyme a => flavin adenine dinucleotide reduced + (2E,4Z,7Z,10Z,13Z,16Z,19Z)-docosaheptaenoyl-coenzyme A | mitochondrion | - | Acadvl | -
3-hydroxyacyl-CoA dehydratase (n-3,C22:6) | h2o + (2E,4Z,7Z,10Z,13Z,16Z,19Z)-docosaheptaenoyl-coenzyme A <=> 3(s)-hydroxy-docosa-7,10,13,16-all-cis-tetraenoyl-coa | mitochondrion | - | Hadha | -
3-hydroxyacyl-CoA dehydrogenase (n-3,C22:6) | nicotinamide adenine dinucleotide + 3(s)-hydroxy-docosa-7,10,13,16-all-cis-tetraenoyl-coa => proton + nicotinamide adenine dinucleotide - reduced + (7Z,10Z,13Z,16Z)-3-oxodocosatetraenoyl-CoA(4-) | mitochondrion | - | Hadha | -
acetyl-CoA C-acyltransferase (n-3,C22:6) | coenzyme a + (7Z,10Z,13Z,16Z)-3-oxodocosatetraenoyl-CoA(4-) => acetyl-coa + timnodonyl coenzyme a | mitochondrion | - | Acaa2 or Hadhb | -
acyl-coenzyme A thioesterase (n-C22:6CoA) | h2o + cervonyl coenzyme a => coenzyme a + proton + cervonic acid, c22:6 n-3 | mitochondrion | - | Acot7 or Acot11 or Acot13 or Acot12 or Them4 | -
Beta Oxidation of Long Chain Fatty Acid | 10 h2o + 10 coenzyme a + 10 nicotinamide adenine dinucleotide + 4 flavin adenine dinucleotide oxidized + cervonyl coenzyme a => 11 acetyl-coa + 10 proton + 10 nicotinamide adenine dinucleotide - reduced + 4 flavin adenine dinucleotide reduced | mitochondrion | - | Acads or Acadm | -
Fatty Acid Beta Oxidation (C22:6->C22:7), Mitochondrial | flavin adenine dinucleotide oxidized + cervonyl coenzyme a => flavin adenine dinucleotide reduced + 2,4,7,10,13,16,19-docosaheptenoyl coenzyme a | mitochondrion | - | Acadvl | -
Fatty Acid Beta Oxidation (C22:7->C22:6), Mitochondrial | proton + nicotinamide adenine dinucleotide phosphate - reduced + 2,4,7,10,13,16,19-docosaheptenoyl coenzyme a => nicotinamide adenine dinucleotide phosphate + 3,7,10,13,16,19-docosahexenoyl coenzyme a | mitochondrion | - | Decr1 | -
Isomerization (C22:6), Mitochondrial | 3,7,10,13,16,19-docosahexenoyl coenzyme a => (2E,7Z,10Z,13Z,16Z,19Z)-docosahexaenoyl-coenzyme A | mitochondrion | - | Eci1 | -
Fatty Acid Beta Oxidation (C22:6->C20:5), Mitochondrial | h2o + coenzyme a + nicotinamide adenine dinucleotide + (2E,7Z,10Z,13Z,16Z,19Z)-docosahexaenoyl-coenzyme A => acetyl-coa + proton + nicotinamide adenine dinucleotide - reduced + (5Z,8Z,11Z,14Z,17Z)-icosapentaenoyl-CoA(4-) | mitochondrion | - | Acadvl and Hadha and Hadhb | -
Hydrolysis of 5, 8, 11, 14, 17-Eicosapentenoylcoa to 5, 8, 11, 14, 17-Eicosapentenoic Acid | h2o + (5Z,8Z,11Z,14Z,17Z)-icosapentaenoyl-CoA(4-) => coenzyme a + proton + 5,8,11,14,17-eicosapentenoic acid | mitochondrion | - | LOC100753522 or Acot7 or LOC100761464 or Acot13 | -
Fatty Acid Beta Oxidation (C20:5->C18:5), Mitochondrial | h2o + coenzyme a + nicotinamide adenine dinucleotide + flavin adenine dinucleotide oxidized + (5Z,8Z,11Z,14Z,17Z)-icosapentaenoyl-CoA(4-) => acetyl-coa + proton + nicotinamide adenine dinucleotide - reduced + flavin adenine dinucleotide reduced + (3z,6z,9z,12z,15z)-octadecapentaenoyl-coa (c18:5 fatty acyl-coa, derived from c20:5) | mitochondrion | - | Acadvl and Hadha and Hadhb | -
carnitine O-palmitoyltransferase | l-carnitine + clupanodonyl coa <=> coenzyme a + clupanodonyl carnitine | cytosol | - | Cpt1c or Cpt1b or Cpt1a | -
transport into the mitochondria (carnitine) | clupanodonyl carnitine [cytosol] => clupanodonyl carnitine [mitochondrion] | several | - | Slc25a20 | -
carnitine transferase | coenzyme a + clupanodonyl carnitine => l-carnitine + clupanodonyl coa | mitochondrion | - | Cpt2 | -
acyl-CoA dehydrogenase (n-3,C22:5) | flavin adenine dinucleotide oxidized + clupanodonyl coa => flavin adenine dinucleotide reduced + 2-trans-7,10,13,16,19-all-cis-docosahexaenoyl-coa | mitochondrion | - | Acadvl | -
3-hydroxyacyl-CoA dehydratase (n-3,C22:5) | h2o + 2-trans-7,10,13,16,19-all-cis-docosahexaenoyl-coa <=> 3(s)-hydroxy-docosa-7,10,13,16,19-all-cis-pentaenoyl-coa | mitochondrion | - | Hadha | -
3-hydroxyacyl-CoA dehydrogenase (n-3,C22:5) | nicotinamide adenine dinucleotide + 3(s)-hydroxy-docosa-7,10,13,16,19-all-cis-pentaenoyl-coa => proton + nicotinamide adenine dinucleotide - reduced + 3-oxo-docosa-7,10,13,16,19-all-cis-pentaenoyl-coa | mitochondrion | - | Hadha | -
acetyl-CoA C-acyltransferase (n-3,C22:5) | coenzyme a + 3-oxo-docosa-7,10,13,16,19-all-cis-pentaenoyl-coa => acetyl-coa + timnodonyl coenzyme a | mitochondrion | - | Acaa2 or Hadhb | -
Enoyl Coenzyme A Hydratase | 10 h2o + 10 coenzyme a + 10 nicotinamide adenine dinucleotide + 5 flavin adenine dinucleotide oxidized + clupanodonyl coa => 11 acetyl-coa + 10 proton + 10 nicotinamide adenine dinucleotide - reduced + 5 flavin adenine dinucleotide reduced | mitochondrion | - | Hsd17b10 or Acadvl or Acadl or Acadm or Echs1 or Hadhb or Acaa2 or Acad9 | -
carnitine O-palmitoyltransferase | l-carnitine + dihomo-gamma-linolenyl coenzyme a <=> coenzyme a + O-dihomo-gamma-linolenyl-L-carnitine | cytosol | - | Cpt1c or Cpt1b or Cpt1a | -
transport into the mitochondria (carnitine) | O-dihomo-gamma-linolenyl-L-carnitine [cytosol] => O-dihomo-gamma-linolenyl-L-carnitine [mitochondrion] | several | - | Slc25a20 | -
carnitine fatty-acyl transferase (Dihomo-gamma-linolenyl carnitine) | coenzyme a + O-dihomo-gamma-linolenyl-L-carnitine => l-carnitine + dihomo-gamma-linolenyl coenzyme a | mitochondrion | - | Cpt2 | -
Beta oxidation of fatty acid | h2o + coenzyme a + nicotinamide adenine dinucleotide + flavin adenine dinucleotide oxidized + dihomo-gamma-linolenyl coenzyme a => acetyl-coa + proton + nicotinamide adenine dinucleotide - reduced + flavin adenine dinucleotide reduced + gamma-linolenoyl-coa | mitochondrion | - | (Acadvl or Acadl) and Hadha and Hadhb | -
acyl-CoA dehydrogenase (n-6,C20:3) | flavin adenine dinucleotide oxidized + dihomo-gamma-linolenyl coenzyme a => flavin adenine dinucleotide reduced + (2E,8Z,11Z,14Z)-icosatetraenoyl-CoA(4-) | mitochondrion | - | Acadl or Acadvl or Acad9 | -
carnitine O-palmitoyltransferase | l-carnitine + 4,8 dimethylnonanoyl-coa <=> coenzyme a + 4,8 dimethylnonanoyl carnitine | cytosol | - | Cpt1c or Cpt1b or Cpt1a | -
4,8 dimethylnonanoyl crn transport | 4,8 dimethylnonanoyl carnitine [cytosol] => 4,8 dimethylnonanoyl carnitine [mitochondrion] | several | - | Slc25a20 | -
carnitine fatty-acyl transferase (4,8 dimethylnonanoyl carnitine) | coenzyme a + 4,8 dimethylnonanoyl carnitine => l-carnitine + 4,8 dimethylnonanoyl-coa | mitochondrion | - | Cpt2 | -
alpha-Methylacyl-CoA racemase (dimethyl-nonanoyl-CoA) | 4,8 dimethylnonanoyl-coa <=> 4(s),8-dimethyl-nonanoyl-coa | mitochondrion | - | LOC100758278 | -
acyl-CoA dehydrogenase (dimethyl-nonanoyl-CoA) | flavin adenine dinucleotide oxidized + 4(s),8-dimethyl-nonanoyl-coa => flavin adenine dinucleotide reduced + 4(r),8-dimethyl-trans-2-nonenoyl coenzyme a | mitochondrion | - | Acadl or Acadvl or Acad9 | -
3-hydroxyacyl-CoA dehydratase (dimethyl-nonanoyl-CoA) | h2o + 4(r),8-dimethyl-trans-2-nonenoyl coenzyme a <=> 3(s)-hydroxy-4(r),8-dimethyl-nonanoyl-coa | mitochondrion | - | Hadha | -
3-hydroxyacyl-CoA dehydrogenase (dimethyl-nonanoyl-CoA) | nicotinamide adenine dinucleotide + 3(s)-hydroxy-4(r),8-dimethyl-nonanoyl-coa => proton + nicotinamide adenine dinucleotide - reduced + 3-oxo-4(r),8-dimethyl-nonanoyl-coa | mitochondrion | - | Hadha | -
acetyl-CoA C-acyltransferase (dimethyl-nonanoyl-CoA) | coenzyme a + 3-oxo-4(r),8-dimethyl-nonanoyl-coa => acetyl-coa + 2,6 dimethylheptanoyl-coa | mitochondrion | - | Acaa2 or Hadhb | -
alpha-Methylacyl-CoA racemase (dimethyl-heptanoyl-CoA) | 2,6 dimethylheptanoyl-coa <=> 2(s),6-dimethyl-heptanoyl-coa | mitochondrion | - | LOC100758278 | -
acyl-CoA dehydrogenase (dimethyl-heptanoyl-CoA) | flavin adenine dinucleotide oxidized + 2(s),6-dimethyl-heptanoyl-coa => flavin adenine dinucleotide reduced + 2,6-dimethyl-trans-2-heptenoyl coenzyme a | mitochondrion | - | Acadl or Acadvl or Acad9 | -
3-hydroxyacyl-CoA dehydratase (dimethyl-heptanoyl-CoA) | h2o + 2,6-dimethyl-trans-2-heptenoyl coenzyme a <=> 3(s)-hydroxy-2(s),6-dimethyl-heptanoyl-coa | mitochondrion | - | Hadha | -
3-hydroxyacyl-CoA dehydrogenase (dimethyl-heptanoyl-CoA) | nicotinamide adenine dinucleotide + 3(s)-hydroxy-2(s),6-dimethyl-heptanoyl-coa => proton + nicotinamide adenine dinucleotide - reduced + 3-oxo-(2s)-methylisocapryloyl-coa | mitochondrion | - | Hadha | -
acetyl-CoA C-acyltransferase (dimethyl-heptanoyl-CoA) | coenzyme a + 3-oxo-(2s)-methylisocapryloyl-coa => propanoyl-coa + 4-methyl-pentanoyl-coa | mitochondrion | - | Scp2 or Scp2d1 | -
acyl-CoA dehydrogenase (methyl-pentanoyl-CoA) | flavin adenine dinucleotide oxidized + 4-methyl-pentanoyl-coa => flavin adenine dinucleotide reduced + 4-methyl-trans-2-pentenoyl coenzyme a | mitochondrion | - | Acadl or Acadvl or Acad9 | -
3-hydroxyacyl-CoA dehydratase (methyl-pentanoyl-CoA) | h2o + 4-methyl-trans-2-pentenoyl coenzyme a <=> 3(s)-hydroxy-4-methyl-pentanoyl-coa | mitochondrion | - | Hadha | -
3-hydroxyacyl-CoA dehydrogenase (methyl-pentanoyl-CoA) | nicotinamide adenine dinucleotide + 3(s)-hydroxy-4-methyl-pentanoyl-coa => proton + nicotinamide adenine dinucleotide - reduced + 3-oxo-4-methyl-pentanoyl-coa | mitochondrion | - | Hadha | -
acetyl-CoA C-acyltransferase (methyl-pentanoyl-CoA) | coenzyme a + 3-oxo-4-methyl-pentanoyl-coa => acetyl-coa + isobutyryl-coa | mitochondrion | - | Acaa2 or Hadhb | -
RE3186M | flavin adenine dinucleotide oxidized + 4-methyl-pentanoyl coenzyme a <=> flavin adenine dinucleotide reduced + 4-methyl-trans-2-pentenoyl coenzyme a | mitochondrion | - | Acadm or Acadl or Acadsb or Acad11 | -
Enoyl Coenzyme A Hydratase | h2o + 4-methyl-trans-2-pentenoyl coenzyme a <=> 3(s)-hydroxy-4-methyl-pentanoyl coenzyme a | mitochondrion | - | Echs1 or Hadha or Ehhadh | -
3-Hydroxyacyl Coenzyme A Dehydrogenase | nicotinamide adenine dinucleotide + 3(s)-hydroxy-4-methyl-pentanoyl coenzyme a <=> proton + nicotinamide adenine dinucleotide - reduced + 3-oxo-4-methyl-pentanoyl coenzyme a | mitochondrion | - | Hadha or Ehhadh or Hadh or Hsd17b10 or Hadhb | -
Acetyl Coenzyme A C-Acyltransferase | coenzyme a + 3-oxo-(2s)-methylisocapryloyl coenzyme a <=> propanoyl-coa + 4-methyl-pentanoyl coenzyme a | mitochondrion | - | Scp2 | -
RE3185M | flavin adenine dinucleotide oxidized + 2(s),6-dimethyl-heptanoyl coenzyme a <=> flavin adenine dinucleotide reduced + 2,6-dimethyl-trans-2-heptenoyl coenzyme a | mitochondrion | - | Acadm or Acadl or Acadsb or Acad11 | -
Enoyl Coenzyme A Hydratase | h2o + 2,6-dimethyl-trans-2-heptenoyl coenzyme a <=> 3(s)-hydroxy-2(s),6-dimethyl-heptanoyl coenzyme a | mitochondrion | - | Echs1 or Hadha or Ehhadh | -
3-Hydroxyacyl Coenzyme A Dehydrogenase | nicotinamide adenine dinucleotide + 3(s)-hydroxy-2(s),6-dimethyl-heptanoyl coenzyme a <=> proton + nicotinamide adenine dinucleotide - reduced + 3-oxo-(2s)-methylisocapryloyl coenzyme a | mitochondrion | - | Hadha or Ehhadh or Hadh or Hsd17b10 or Hadhb | -
3-Hydroxyacyl Coenzyme A Dehydrogenase | nicotinamide adenine dinucleotide + 3(s)-hydroxy-4(r),8-dimethyl-nonanoyl coenzyme a <=> proton + nicotinamide adenine dinucleotide - reduced + 3-oxo-4(r),8-dimethyl-nonanoyl-coa | mitochondrion | - | Hadha or Ehhadh or Hadh or Hsd17b10 or Hadhb | -
Medium-Chain Acyl Coenzyme A Dehydrogenase | flavin adenine dinucleotide oxidized + 4,8 dimethylnonanoyl-coa <=> flavin adenine dinucleotide reduced + 4(r),8-dimethyl-trans-2-nonenoyl coenzyme a | mitochondrion | - | Acadm or Acadl or Acadsb or Acad11 | -
Enoyl Coenzyme A Hydratase | h2o + 4(r),8-dimethyl-trans-2-nonenoyl coenzyme a <=> 3(s)-hydroxy-4(r),8-dimethyl-nonanoyl coenzyme a | mitochondrion | - | Echs1 or Hadha or Ehhadh | -
Beta oxidation of long chain fatty acid | h2o + coenzyme a + nicotinamide adenine dinucleotide + flavin adenine dinucleotide oxidized + 4,8 dimethylnonanoyl-coa => acetyl-coa + proton + nicotinamide adenine dinucleotide - reduced + flavin adenine dinucleotide reduced + 2,6 dimethylheptanoyl-coa | mitochondrion | - | Acadm or Acadl or (Acadvl and Hadha and Hadhb and Decr1 and Eci1) or LOC100773350 or Eci2 | -
carnitine O-palmitoyltransferase | l-carnitine + eicosatetranoyl coenzyme a <=> coenzyme a + eicosatetranoyl carnitine | cytosol | - | Cpt1c or Cpt1b or Cpt1a | -